One subsystem of Path2Models BMID000000142536, a genome-scale metabolic model of Corynebacterium pseudotuberculosis (strain C231): 1 reaction and 1 gene.
The model assigns no subsystems; reactions are grouped by the KEGG pathway of their KEGG reaction, so a group may be only a fragment of its pathway. Arrows are two-way because the pipeline did not curate directions.

1. dTDPglucose 4,6-hydro-lyase, EC 4.2.1.46
   H2O + dTDP-4-dehydro-6-deoxy-alpha-D-glucose ⇌ dTDP-alpha-D-glucose  (intracellular)
   Genes: CpC231_0237

Subsystem: Biosynthesis of vancomycin group antibiotics